One subsystem of AGORA2 Escherichia coli DEC5C, a genome-scale metabolic model of Escherichia coli DEC5C, version 2.01: 38 reactions and 66 genes.

1. 6-phospho-beta-glucosidase, EC 3.2.1.86
   H2O + Salicin 6-phosphate => 2-(Hydroxymethyl)phenol + D-Glucose 6-phosphate  (cytosol)
   Genes: WP_000078748.1 or WP_000110346.1 or WP_001419180.1 or BC01_RS18185

2. alpha-D-Glucose 6-phosphate ketol-isomerase, EC 5.3.1.9
   D-Glucose 6-phosphate <=> beta-D-glucose 6-phosphate  (cytosol)
   Genes: WP_000789986.1 or BC01_RS25060

3. beta-D-Glucose 6-phosphate ketol-isomerase, EC 5.3.1.9
   beta-D-glucose 6-phosphate <=> D-Fructose 6-phosphate  (cytosol)
   Genes: WP_000789986.1 or BC01_RS25060

4. Phosphofructokinase, EC 2.7.1.11
   ATP + D-Fructose 6-phosphate => ADP + D-Fructose 1,6-bisphosphate + H+  (cytosol)
   Genes: 868157.3.2203_23.peg or 868157.3.4810_22.peg

5. Fructose-Bisphosphate Aldolase, EC 4.1.2.13
   D-Fructose 1,6-bisphosphate <=> Dihydroxyacetone phosphate + Glyceraldehyde 3-phosphate  (cytosol)
   Genes: 868157.3.2702_4.peg or 868157.3.3626_5.peg or 868157.3.4261_5.peg

6. Triose-Phosphate Isomerase, EC 5.3.1.1
   Dihydroxyacetone phosphate <=> Glyceraldehyde 3-phosphate  (cytosol)
   Genes: 868157.3.4814_45.peg

7. Glyceraldehyde-3-Phosphate Dehydrogenase, EC 1.2.1.12, 1.2.1.59
   Glyceraldehyde 3-phosphate + NAD+ + phosphate <=> 3-Phospho-D-glyceroyl phosphate + H+ + NADH  (cytosol)

8. Acylphosphatase, EC 3.6.1.7
   3-Phospho-D-glyceroyl phosphate + H2O => 3-Phospho-D-glycerate + H+ + phosphate  (cytosol)
   Genes: BC01_RS07015

9. Phosphoglycerate Kinase, EC 2.7.2.3
   3-Phospho-D-glycerate + ATP <=> 3-Phospho-D-glyceroyl phosphate + ADP  (cytosol)
   Genes: 868157.3.3627_30.peg

10. Diphosphoglyceromutase, EC 5.4.2.4
   3-Phospho-D-glyceroyl phosphate <=> 2,3-bisphosphonato-D-glycerate(5-) + H+  (cytosol)
   Genes: BC01_RS13185 or BC01_RS13250

11. Phosphoglycerate Mutase, EC 5.4.2.1, 5.4.2.11, 5.4.2.12
   D-Glycerate 2-phosphate <=> 3-Phospho-D-glycerate  (cytosol)
   Genes: 868157.3.1077_33.peg or 868157.3.4438_34.peg or 868157.3.5305_33.peg

12. Fructose-Bisphosphatase, EC 3.1.3.11
   D-Fructose 1,6-bisphosphate + H2O => D-Fructose 6-phosphate + phosphate  (cytosol)
   Genes: 868157.3.3636_10.peg or 868157.3.4820_10.peg or 868157.3.5143_8.peg

13. Glucose-6-Phosphate Isomerase, EC 5.3.1.9
   D-Glucose 6-phosphate <=> D-Fructose 6-phosphate  (cytosol)
   Genes: 868157.3.4922_27.peg

14. phosphoglucomutase, EC 5.4.2.2
   beta D-Glucose 1-phosphate <=> beta-D-glucose 6-phosphate  (cytosol)
   Genes: (BC01_RS09350 or WP_000775783.1) or (WP_000775783.1 or BC01_RS09350)

15. Phosphoglucomutase, EC 5.4.2.2, 5.4.2.5, 5.4.2.8
   D-Glucose 1-phosphate <=> D-Glucose 6-phosphate  (cytosol)
   Genes: (WP_001295675.1 or BC01_RS05020) or (BC01_RS09350 or WP_000775783.1)

16. Salicin 6 phosphate glucohydrolase, EC 3.2.1.86
   H2O + Salicin 6-phosphate => 2-(Hydroxymethyl)phenol + beta-D-glucose 6-phosphate  (cytosol)
   Genes: BC01_RS17145 or (WP_000078748.1 or WP_001419180.1 or WP_000110346.1 or BC01_RS18185) or (BC01_RS18185 or WP_000110346.1 or WP_001419180.1 or WP_000078748.1)

17. Arbutin 6-phosphate glucohydrolase, EC 3.2.1.86
   Arbutin 6-phosphate + H2O => D-Glucose 6-phosphate + Hydroquinone  (cytosol)
   Genes: WP_000078748.1 or BC01_RS18185 or WP_000110346.1 or WP_001419180.1

18. Arbutin 6-phosphate glucohydrolase, EC 3.2.1.86
   Arbutin 6-phosphate + H2O => beta-D-glucose 6-phosphate + Hydroquinone  (cytosol)
   Genes: BC01_RS17145 or (WP_000078748.1 or WP_000110346.1 or WP_001419180.1 or BC01_RS18185) or (WP_000078748.1 or BC01_RS18185 or WP_001419180.1 or WP_000110346.1)

19. alpha-D-Hexose 1-phosphate 1,6-phosphomutase
   alpha-D-Hexose 1-phosphate <=> alpha-D-Hexose 6-phosphate  (cytosol)
   Genes: BC01_RS09350 or WP_000775783.1

20. alcohol dehydrogenase (ethanol), EC 1.1.1.1, 1.1.1.71
   Ethanol + NAD+ <=> Acetaldehyde + H+ + NADH  (cytosol)
   Genes: (BC01_RS22305 or WP_001419275.1 or BC01_RS08545 or BC01_RS02490 or BC01_RS26310 or WP_014640535.1 or BC01_RS03645) or (WP_001419275.1 or BC01_RS22305 or BC01_RS26310 or WP_014640535.1 or BC01_RS03645 or BC01_RS08545 or BC01_RS02490)

21. Aldehyde Dehydrogenase (Acetaldehyde, NAD), EC 1.2.1.3, 1.2.1.5
   Acetaldehyde + H2O + NAD+ => Acetate + 2 H+ + NADH  (cytosol)
   Genes: WP_000153502.1 or WP_001359414.1 or WP_001075659.1 or WP_000048659.1 or WP_000115947.1

22. Acetyl Coenzyme A Synthetase, EC 6.2.1.1
   Acetate + ATP + CoA => Acetyl-CoA + AMP + Diphosphate  (cytosol)
   Genes: WP_000078195.1 or BC01_RS25300

23. pyruvate dehydrogenase (dihydrolipoamide) reversible, EC 2.3.1.12
   S-Acetyldihydrolipoamide + CoA <=> Acetyl-CoA + dihydrolipoamide  (cytosol)
   Genes: BC01_RS01045

24. pyruvate dehydrogenase (dihydrolipoamide dehydrogenase), EC 1.8.1.4
   dihydrolipoamide + NAD+ => H+ + lipoamide + NADH  (cytosol)
   Genes: BC01_RS01050 or BC01_RS01050 or BC01_RS02320

25. aldehyde dehydrogenase D glyceraldehyde NAD
   D-Glyceraldehyde + H2O + NAD+ => D-glycerate + 2 H+ + NADH  (cytosol)
   Genes: WP_000115947.1 or WP_001359414.1 or WP_001075659.1 or WP_000048659.1 or WP_000153502.1

26. 6-phospho-beta-glucosidase, EC 3.2.1.86
   6-Phospho-beta-D-glucosyl-(1,4)-D-glucose + H2O => D-Glucose 6-phosphate + D-glucose  (cytosol)
   Genes: (BC01_RS18185 or WP_001419180.1 or WP_000110346.1 or WP_000078748.1) or (BC01_RS18185 or WP_000110346.1 or WP_001419180.1 or WP_000078748.1)

27. aldose 1-epimerase (glucose), reversible, EC 5.1.3.3
   beta D-glucose <=> D-glucose  (cytosol)
   Genes: (BC01_RS05400 or WP_001167549.1) or BC01_RS05415

28. Hexokinase (D-Glucose:ATP), EC 2.7.1.1, 2.7.1.2
   ATP + D-glucose => ADP + D-Glucose 6-phosphate + H+  (cytosol)
   Genes: WP_000170346.1 or BC01_RS15165

29. Enolase, EC 4.2.1.11
   D-Glycerate 2-phosphate <=> H2O + Phosphoenolpyruvate  (cytosol)
   Genes: 868157.3.3459_3.peg

30. Pyruvate Kinase, EC 2.7.1.40
   ADP + H+ + Phosphoenolpyruvate => ATP + Pyruvate  (cytosol)
   Genes: 868157.3.2155_36.peg or 868157.3.2347_36.peg

31. L-Lactate Dehydrogenase, EC 1.1.1.27
   L-lactate + NAD+ <=> H+ + NADH + Pyruvate  (cytosol)
   Genes: BC01_RS22400 or BC01_RS22400

32. phosphoenolpyruvate synthase, EC 2.7.9.2
   ATP + H2O + Pyruvate => AMP + 2 H+ + Phosphoenolpyruvate + phosphate  (cytosol)
   Genes: BC01_RS11015 or WP_000069378.1

33. fructose-1-phosphate kinase, EC 2.7.1.56
   ATP + D-Fructose 1-phosphate => ADP + D-Fructose 1,6-bisphosphate + H+  (cytosol)
   Genes: (unknown gene and (WP_000091263.1 or BC01_RS14065)) or (WP_000053415.1 or BC01_RS05405)

34. Glucose-1-phosphatase, irreversible
   D-Glucose 1-phosphate + H2O => D-glucose + phosphate  (cytosol)
   Genes: BC01_RS07190

35. glucose-1-phosphate adenylyltransferase, EC 2.7.7.27
   ATP + D-Glucose 1-phosphate + H+ => ADP alpha-D-glucoside(2-) + Diphosphate  (cytosol)
   Genes: unknown gene and (BC01_RS21145 or WP_000253975.1)

36. ATPD-glucose 6-phosphotransferase, EC 2.7.1.1
   ATP + beta D-glucose => ADP + beta-D-glucose 6-phosphate + H+  (cytosol)
   Genes: BC01_RS15165 or WP_000170346.1

37. 3-Phospho-D-erythronate hydro-lyase
   3-Phospho-D-erythronate <=> H2O + Phosphoenol-4-deoxy-3-tetrulosonate  (cytosol)
   Genes: BC01_RS14545 or WP_001255621.1

38. Phosphofructokinase, EC 2.7.1.11
   ATP + D-Tagatose 6-phosphate => ADP + H+ + D-Tagatose 1,6-biphosphate  (cytosol)
   Genes: (unknown gene and (WP_000091263.1 or BC01_RS14065)) or BC01_RS24400 or (BC01_RS05405 or WP_000053415.1)

Subsystem: Glycolysis/gluconeogenesis